starting_model (opencobra/cobratoolbox): Tyrosine metabolism
Organism: Homo sapiens
49 reactions and 41 genes.

1. Hydrogen peroxide synthesis (NADPH dependent) (H2O2syn), EC 1.6.3.1
   O2 + H+ + NADPH → Hydrogen peroxide + NADP+  (cytosol)
   Genes: (DUOX1) or (DUOX2) or (DUOX1)

2. Tyrosine 3-monooxygenase (TYR3MO2)
   O2 + 5,6,7,8-tetrahydrobiopterin + L-tyrosine → L-dopa + 4a-hydroxytetrahydrobiopterin  (cytosol)
   Genes: (TH) or (TH) or (TH)

3. 3-Hydroxy-L-tyrosine carboxy-lyase (3HLYTCL), EC 4.1.1.28
   H+ + L-dopa → CO2 + Dopamine  (cytosol)
   Genes: DDC

4. 4-(2-Aminoethyl)-1,2-benzenediol:oxygen oxidoreductase(deaminating)(flavin-containing) (42A12BOOX), EC 1.4.3.21, 1.4.3.4, 1.4.9.2
   H2O + O2 + Dopamine → Hydrogen peroxide + Ammonium + 3,4-Dihydroxyphenylacetaldehyde  (cytosol)
   Genes: (MAOB) or (AOC3) or (AOC1) or (AOC2) or (AOC2) or (MAOA)

5. 34DHPLACOX
   H2O + NAD+ + 3,4-Dihydroxyphenylacetaldehyde → 2 H+ + NADH + (3,4-dihydroxyphenyl)acetate  (cytosol)
   Genes: (ALDH3A1) or (ALDH3B2) or (ALDH1A3) or (ALDH3B1)

6. 3,4-Dihydroxyphenylacetate:amet O-methyltransferase (34DHPHAMT), EC 2.1.1.6
   (3,4-dihydroxyphenyl)acetate + S-Adenosyl-L-methionine → H+ + S-Adenosyl-L-homocysteine + Homovanillate  (cytosol)
   Genes: (COMT) or (COMT)

7. 3-Methoxy-4-hydroxyphenylacetaldehyde:NAD+ oxidoreductase (3M4HDXPAC), EC 1.2.1.5
   H2O + NAD+ + (4-hydroxy-3-methoxyphenyl)acetaldehyde ⇌ 2 H+ + NADH + Homovanillate  (cytosol)
   Genes: (ALDH3A1) or (ALDH3B1) or (ALDH3B2) or (ALDH1A3)

8. 34DHPLACOX(NADP) (34DHPLACOX_NADP_)
   H2O + NADP+ + 3,4-Dihydroxyphenylacetaldehyde ⇌ 2 H+ + NADPH + (3,4-dihydroxyphenyl)acetate  (cytosol)
   Genes: (ALDH3B2) or (ALDH3B1) or (ALDH3A1)

9. Dopamine beta-monooxygenase (DOPABMO), EC 1.14.17.1
   O2 + Dopamine + L-ascorbate → H2O + Norepinephrine + dehydroascorbide(1-)  (cytosol)
   Genes: (MOXD1) or (DBH)

10. 4-[(1R)-2-Amino-1-hydroxyethyl]-1,2-benzenediol:oxygen oxidoreductase(deaminating)(flavin-containing) (41R2A1H12BOOX), EC 1.4.3.4
   H2O + O2 + Norepinephrine → Hydrogen peroxide + Ammonium + 3,4-Dihydroxymandelaldehyde  (cytosol)
   Genes: (MAOA) or (MAOB)

11. 3,4-Dihydroxyphenylethyleneglycol NAD+ oxidoreductase (34DHOXPEGOX), EC 1.1.1.1
   H+ + NADH + 3,4-Dihydroxymandelaldehyde ⇌ NAD+ + 3,4-Dihydroxyphenylethyleneglycol  (cytosol)
   Genes: (ADH6) or (ADH4) or (ADH1B and ADH1A) or (ADH7) or (ADH1C and ADH1A) or (ADH5) or (ADHFE1) or (ADH1B and ADH1C)

12. 3,4-Dihydroxymandelaldehyde:NAD+ oxidoreductase (34DHXMANDACOX), EC 1.2.1.5
   H2O + NAD+ + 3,4-Dihydroxymandelaldehyde → 2 H+ + NADH + 3,4-Dihydroxymandelate  (cytosol)
   Genes: (ALDH3B1) or (ALDH3A1) or (ALDH1A3)

13. 34DHXMANDACOX(NADP) (34DHXMANDACOX_NADP_)
   H2O + NADP+ + 3,4-Dihydroxymandelaldehyde ⇌ 2 H+ + NADPH + 3,4-Dihydroxymandelate  (cytosol)
   Genes: (ALDH3B1) or (ALDH3B2)

14. Noradrenaline N-methyltransferase (NORANMT), EC 2.1.1.28
   S-Adenosyl-L-methionine + Norepinephrine → H+ + S-Adenosyl-L-homocysteine + Adrenaline  (cytosol)
   Genes: PNMT

15. 4-[(1R)-1-Hydroxy-2-(methylamino)ethyl]-1,2-benzenediol:oxygen oxidoreductase(deaminating)(flavin-containing) (41R1H2MAE12BOOX), EC 1.4.3.4
   H2O + O2 + Adrenaline → Hydrogen peroxide + 3,4-Dihydroxymandelaldehyde + methylammonium  (cytosol)
   Genes: (MAOA) or (MAOB)

16. Methylamine:oxygen oxidoreductase (deaminating) (copper-containing) (MAOX), EC 1.4.3.21, 1.4.3.6
   H2O + O2 + methylammonium → Hydrogen peroxide + Ammonium + Formaldehyde  (cytosol)
   Genes: (AOC3) or (AOC1) or (AOC2) or (AOC2)

17. Formaldehyde dehydrogenase (FALDH), EC 1.1.1.284, 1.2.1.1
   NAD+ + Formaldehyde + Reduced glutathione ⇌ H+ + NADH + S-Formylglutathione  (cytosol)
   Genes: ADH5

18. SFGTH
   H2O + S-Formylglutathione → H+ + Formate + Reduced glutathione  (cytosol)
   Genes: ESD

19. S-Adenosyl-L-methionine:catechol O-methyltransferase (SALMCOM2), EC 2.1.1.6
   S-Adenosyl-L-methionine + Adrenaline → H+ + S-Adenosyl-L-homocysteine + Metanephrine  (cytosol)
   Genes: COMTD1

20. Norepinephrine Sulfotransferase (NRPPHRSULT)
   3'-Phosphoadenylyl sulfate + Norepinephrine → H+ + Adenosine 3',5'-bisphosphate + Sulfate derivative of norepinephrine  (cytosol)
   Genes: (SULT1A3) or (SULT1A3) or (SULT1A3)

21. S-Adenosyl-L-methionine:catechol O-methyltransferase (SALMCOM), EC 2.1.1.6
   S-Adenosyl-L-methionine + Norepinephrine → H+ + S-Adenosyl-L-homocysteine + L-Normetanephrine  (cytosol)
   Genes: (COMT) or (COMTD1) or (COMT)

22. Monoamine oxidase (L-Normetanephrine) (MAOLNOR), EC 1.4.3.4
   H2O + O2 + L-Normetanephrine → Hydrogen peroxide + Ammonium + 3-Methoxy-4-hydroxyphenylglycolaldehyde  (cytosol)
   Genes: (MAOA) or (MAOB)

23. 3-Methoxy-4-hydroxyphenylglycolaldehyde:NAD+ oxidoreductase (3MOX4HOXPGALDOX), EC 1.2.1.5
   H2O + NAD+ + 3-Methoxy-4-hydroxyphenylglycolaldehyde → 2 H+ + NADH + 3-Methoxy-4-hydroxymandelate  (cytosol)
   Genes: (ALDH3B2) or (ALDH1A3) or (ALDH3B1) or (ALDH3A1)

24. 3MOX4HOXPGALDOX(NADP) (3MOX4HOXPGALDOX_NADP_)
   H2O + NADP+ + 3-Methoxy-4-hydroxyphenylglycolaldehyde ⇌ 2 H+ + NADPH + 3-Methoxy-4-hydroxymandelate  (cytosol)
   Genes: (ALDH3B2) or (ALDH1A3) or (ALDH3B1) or (ALDH3A1)

25. Dopamine:amet O-methyltransferase (DOPAMT), EC 2.1.1.6
   S-Adenosyl-L-methionine + Dopamine → H+ + S-Adenosyl-L-homocysteine + 3-Methoxytyramine  (cytosol)
   Genes: (COMT) or (COMT)

26. 3-Methoxytyramine:oxygen oxidoreductase (deaminating) (3MOXTYROX), EC 1.4.3.4
   H2O + O2 + 3-Methoxytyramine → Hydrogen peroxide + Ammonium + (4-hydroxy-3-methoxyphenyl)acetaldehyde  (cytosol)
   Genes: (MAOA) or (MAOB)

27. Dopamine Sulfotransferase (DOPASULT), EC 2.8.2.1
   3'-Phosphoadenylyl sulfate + Dopamine → H+ + Adenosine 3',5'-bisphosphate + dopamine 3-O-sulfate  (cytosol)
   Genes: (SULT1A2) or (SULT1A1) or (SULT1A2) or (SULT1A3) or (SULT1A1) or (SULT1A3) or (SULT1A1) or (SULT1A1) or (SULT1A3) or (SULT1A1)

28. Tyrosine:dopa oxidase (dopaquinone producing 2) (TYRDOPO3), EC 1.14.18.1
   O2 + 2 L-dopa → 2 H2O + 2 L-dopaquinone  (cytosol)
   Genes: TYR

29. Dopaquinone isomerase 1 (DOPAQNISO1)
   L-dopaquinone ⇌ H+ + 2-Carboxy-2,3-dihydro-5,6-dihydroxyindole  (cytosol)

30. L-dopachrome isomerase 1 (DOPACHRMISO)
   O2 + 2 2-Carboxy-2,3-dihydro-5,6-dihydroxyindole → 2 H2O + 2 L-dopachromate  (cytosol)
   Genes: TYR

31. Dopachrome tautomerase (DCT), EC 5.3.3.12
   L-dopachromate ⇌ 5,6-dihydroxyindole-2-carboxylate  (cytosol)
   Genes: DCT

32. TYRASE
   5,6-dihydroxyindole-2-carboxylate → Melanin  (cytosol)
   Genes: TYRP1

33. L-Tyrosine carboxy-lyase (TYRCBOX), EC 4.1.1.25, 4.1.1.28
   H+ + L-tyrosine → CO2 + Tyramine  (cytosol)
   Genes: DDC

34. Tyramine Sulfotransferase (TYMSULT)
   3'-Phosphoadenylyl sulfate + Tyramine → H+ + Adenosine 3',5'-bisphosphate + Tyramine O-sulfate  (cytosol)
   Genes: (SULT1A3) or (SULT1A3) or (SULT1A1) or (SULT1A1) or (SULT1A1) or (SULT1A3) or (SULT1A1) or (SULT1A1)

35. Tyramine:oxygen oxidoreductase(deaminating)(flavin-containing) (cytosol) (TYROXDAc), EC 1.4.3.21, 1.4.3.22, 1.4.3.4
   H2O + O2 + Tyramine → Hydrogen peroxide + Ammonium + 4-Hydroxyphenylacetaldehyde  (cytosol)
   Genes: (MAOA) or (MAOB)

36. 4HOXPACDOX(NADP) (4HOXPACDOX_NADP_)
   H2O + NADP+ + 4-Hydroxyphenylacetaldehyde ⇌ 2 H+ + NADPH + 4-hydroxyphenylacetate  (cytosol)
   Genes: (ALDH3B2) or (ALDH1A3) or (ALDH3B1) or (ALDH3A1)

37. Tyrosine:dopa oxidase (TYRDOPO), EC 1.14.18.1
   O2 + 2 L-tyrosine → 2 L-dopa  (cytosol)
   Genes: TYR

38. Tyrosine transaminase (TYRTA), EC 2.6.1.1, 2.6.1.5, 2.6.1.57
   2-Oxoglutarate + L-tyrosine ⇌ 3-(4-Hydroxyphenyl)pyruvate + L-glutamate(1-)  (cytosol)
   Genes: GOT1

39. 4 Hydroxyphenylpyruvateoxygen oxidoreductase (34HPPOR), EC 1.13.11.27
   O2 + 3-(4-Hydroxyphenyl)pyruvate → CO2 + homogentisate  (cytosol)
   Genes: HPD

40. Homogentisateoxygen 1 2 oxidoreductase  decyclizing (HGNTOR), EC 1.13.11.5
   O2 + homogentisate → H+ + 4-maleylacetoacetate  (cytosol)
   Genes: HGD

41. Maleylacetoacetate isomerase (MACACI), EC 5.2.1.2
   4-maleylacetoacetate → 4-fumarylacetoacetate(2-)  (cytosol)
   Genes: (GSTZ1) or (GSTZ1) or (GSTZ1)

42. Fumarylacetoacetase (FUMAC), EC 3.7.1.2
   H2O + 4-fumarylacetoacetate(2-) → H+ + Acetoacetate + Fumarate  (cytosol)
   Genes: FAH

43. TYRTAm
   2-Oxoglutarate + L-tyrosine ⇌ 3-(4-Hydroxyphenyl)pyruvate + L-glutamate(1-)  (mitochondrion)
   Genes: (TAT) or (GOT2)

44. Iodide:hydrogen-peroxide oxidoreductase 2 (IDHPOXOX2b), EC 1.11.1.8
   3-iodo-L-tyrosine + Iodine → H+ + iodide + 3,5-diiodo-L-tyrosine  (cytosol)
   Genes: (TPO) or (TPO) or (TPO) or (TPO) or (TPO)

45. Iodide:hydrogen-peroxide oxidoreductase 3 (IDHPOXOX3), EC 1.11.1.8
   Hydrogen peroxide + 3-iodo-L-tyrosine + 3,5-diiodo-L-tyrosine → 2 H2O + 2-aminoacrylic acid + 3,3,5-triiodo-L-thyronine  (cytosol)
   Genes: (TPO) or (TPO) or (TPO) or (TPO) or (TPO)

46. Triiodothyronine Sulfotransferase (TRIODTHYSULT), EC 2.8.2.1
   3'-Phosphoadenylyl sulfate + 3,3,5-triiodo-L-thyronine → H+ + Adenosine 3',5'-bisphosphate + Triiodothyronine sulfate  (cytosol)
   Genes: (SULT1A1) or (SULT1A1) or (SULT1A1) or (SULT1A1) or (SULT1A1)

47. Iodide:hydrogen-peroxide oxidoreductase 4 (IDHPOXOX4), EC 1.11.1.8
   Hydrogen peroxide + 2 3,5-diiodo-L-tyrosine → 2 H2O + 2-aminoacrylic acid + L-thyroxine  (cytosol)
   Genes: (TPO) or (TPO) or (TPO) or (TPO) or (TPO)

48. Thyroid peroxidase (THYPX), EC 1.11.1.8
   Hydrogen peroxide + 2 H+ + 2 iodide → 2 H2O + Iodine  (cytosol)
   Genes: (TPO) or (TPO) or (TPO) or (TPO) or (TPO)

49. Iodide:hydrogen-peroxide oxidoreductase (IDHPOXOXb), EC 1.11.1.8
   Iodine + L-tyrosine → H+ + iodide + 3-iodo-L-tyrosine  (cytosol)
   Genes: (TPO) or (TPO) or (TPO) or (TPO) or (TPO)

Genes: ADH6, ADH4, ADH1B, ADH1A, ADH7, ADH1C, ADH5, ADHFE1, COMT, ALDH3A1, ALDH3B2, ALDH1A3, ALDH3B1, HPD, DDC, MAOA, MAOB, AOC3, AOC1, AOC2, DCT, MOXD1, DBH, TYR, SULT1A2, SULT1A1, SULT1A3, FAH, DUOX1, DUOX2, HGD, TPO, GSTZ1, PNMT, COMTD1, ESD, TH, TYRP1, GOT1, TAT, GOT2